One subsystem of Gut microbiome atlas model msp_0030, a genome-scale metabolic model of Klebsiella pneumoniae (metagenomic species pangenome msp_0030): 4 reactions.
The model file names no subsystems; reactions are grouped by the subsystem or pathway that their identifiers have in BiGG, VMH, KEGG or MetaCyc, so a group may be only a fragment of its pathway.

1. L-Lysine carboxy-lyase, EC 4.1.1.18
   L-Lysine + H+ => CO2 + Cadaverine  (cytosol)

2. 4-Trimethylammoniobutanal:NAD+ 1-oxidoreductase, EC 1.2.1.3, 1.2.1.47
   H2O + NAD + 4-Trimethylammoniobutanal => NADH + 2 H+ + gamma-butyrobetaine  (cytosol)

3. 5,10-Methylenetetrahydrofolate:glycine hydroxymethyltransferase, EC 2.1.2.1, 4.1.2.-
   Glycine + 4-Trimethylammoniobutanal <=> 3-Hydroxy-N6,N6,N6-trimethyl-L-lysine  (cytosol)

4. L-erythro-3,5-diaminohexanoate:NAD+ oxidoreductase (deaminating), EC 1.4.1.11
   NADH + NH3 + H+ + (S)-5-Amino-3-oxohexanoate => H2O + NAD + (3S,5S)-3,5-Diaminocaproate  (cytosol)

Subsystem: Lysine degradation